One subsystem of AGORA2 Escherichia coli P0302293 8, a genome-scale metabolic model of Escherichia coli P0302293 8, version 2.01: 77 reactions and 48 genes.

reaction | equation | compartment | EC | gene rule | PMID
2,3-Cyclic UMP 3-nucleotidohydrolase | 2,3-cyclic UMP(1-) + Water -> 3-UMP(2-) + proton | cytosol | 3.1.4.16 | ECP03022938_RS01285 | -
2,3-Cyclic CMP 3-nucleotidohydrolase | 2,3-Cyclic CMP + Water -> 3-cmp + proton | cytosol | 3.1.4.16 | ECP03022938_RS01285 | -
2,3-Cyclic AMP 3-nucleotidohydrolase | 2,3-Cyclic AMP + Water -> 3-AMP(2-) + proton | cytosol | 3.1.4.16 | ECP03022938_RS01285 | -
2,3-Cyclic GMP 3-nucleotidohydrolase | 2,3-Cyclic GMP + Water -> 3-GMP + proton | cytosol | 3.1.4.16 | ECP03022938_RS01285 | -
Adenylate Kinase | AMP + ATP <-> 2 ADP | cytosol | 2.7.4.3 | 1116077.3.769_17.peg | -
adenylate kinase (Inorganic triphosphate) | AMP + triphosphate(5-) <-> ADP + Diphosphate | cytosol | 2.7.4.3 | ECP03022938_RS20295 | -
Adentylate Kinase (GTP) | AMP + GTP <-> ADP + GDP | cytosol | 2.7.4.10, 2.7.4.4 | 1116077.3.769_17.peg | -
Adenylate Cyclase | ATP -> 3,5-cyclic AMP(1-) + Diphosphate | cytosol | 4.6.1.1 | (ECP03022938_RS03335 or ECP03022938_RS07120) or (ECP03022938_RS07120 or ECP03022938_RS03335) | -
ADPribose Diphosphatase | ADPribose + Water -> AMP + 2 proton + alpha-D-Ribose 5-phosphate | cytosol | 3.6.1.13 | ECP03022938_RS07235 | -
AMP nucleosidase | AMP + Water -> Adenine + alpha-D-Ribose 5-phosphate | cytosol | 3.2.2.4 | ECP03022938_RS12645 | -
adenine deaminase | Adenine + Water + proton -> Hypoxanthine + Ammonium | cytosol | 3.5.4.2 | ECP03022938_RS04025 | -
hypoxanthine dehydrogenase | Water + Hypoxanthine + Nicotinamide adenine dinucleotide -> proton + Nicotinamide adenine dinucleotide - reduced + Xanthine | cytosol | 1.17.1.4 | ECP03022938_RS08305 or ECP03022938_RS08300 or ECP03022938_RS08295 | -
Purine-Nucleoside Phosphorylase (Xanthosine) | hydrogenphosphate + xanthosine <-> alpha-D-Ribose 1-phosphate + Xanthine | cytosol | 2.4.2.-, 2.4.2.1 | ECP03022938_RS00110 or ECP03022938_RS10440 | -
Purine-Nucleoside Phosphorylase (Adenosine) | Adenosine + hydrogenphosphate <-> Adenine + alpha-D-Ribose 1-phosphate | cytosol | 2.4.2.1 | ECP03022938_RS00110 or ECP03022938_RS10440 | -
Ap4A hydrolase | P(1),P(4)-bis(5-adenosyl) tetraphosphate(4-) + Water -> 2 ADP + 2 proton | cytosol | 3.6.1.41 | ECP03022938_RS22535 | -
3, 5-Bisphosphate Nucleotidase | Water + adenosine 3,5-bismonophosphate(4-) -> AMP + hydrogenphosphate | cytosol | 3.1.3.7, 3.1.3.97 | ECP03022938_RS01280 | -
ATPcytidine 5-Phosphotransferase | ATP + Cytidine -> ADP + CMP + proton | cytosol | 2.7.1.213, 2.7.1.48 | ECP03022938_RS12290 | -
cytidine kinase (GTP) | Cytidine + GTP -> CMP + GDP + proton | cytosol | 2.7.1.213, 2.7.1.48 | ECP03022938_RS12290 | -
Cytidylate Kinase (CMP) | ATP + CMP <-> ADP + CDP | cytosol | 2.7.4.14, 2.7.4.25 | ECP03022938_RS18175 | -
adenylate kinase (CTP) | AMP + CTP <-> ADP + CDP | cytosol | - | 1116077.3.769_17.peg | -
Nucleoside-Diphosphate Kinase (ATP:CDP) | ATP + CDP <-> ADP + CTP | cytosol | 2.7.4.6 | ECP03022938_RS09880 | -
dCTP deaminase | CTP + Water + proton -> Ammonium + UTP | cytosol | 3.5.4.13 | ECP03022938_RS12295 | -
CTP Synthase (NH3) | ATP + Ammonium + UTP -> ADP + CTP + 2 proton + hydrogenphosphate | cytosol | 6.3.4.2 | ECP03022938_RS08720 | -
ribonucleoside-triphosphate reductase (CTP) | CTP + Reduced thioredoxin -> dCTP + Water + Oxidized thioredoxin | cytosol | 1.17.4.2 | ECP03022938_RS01175 | -
adenylate kinase (dCTP) | AMP + dCTP <-> ADP + dCDP | cytosol | - | 1116077.3.769_17.peg | -
Cytidylate Kinase (dCMP) | ATP + dCMP <-> ADP + dCDP | cytosol | 2.7.4.13, 2.7.4.14, 2.7.4.25 | ECP03022938_RS18175 | -
Nucleoside-Diphosphate Kinase (ATP:dCDP) | ATP + dCDP <-> ADP + dCTP | cytosol | 2.7.4.6 | ECP03022938_RS09880 | -
dCTP deaminase | dCTP + Water + proton -> dUTP + Ammonium | cytosol | 3.5.4.13 | ECP03022938_RS12295 | -
adenylate kinase (dUTP) | AMP + dUTP <-> ADP + dUDP | cytosol | - | 1116077.3.769_17.peg | -
Nucleoside-Diphosphate Kinase (ATP:dUDP) | ATP + dUDP <-> ADP + dUTP | cytosol | 2.7.4.6 | ECP03022938_RS09880 | -
UTPcytidine 5-phosphotransferase | Cytidine + UTP -> CMP + proton + UDP | cytosol | 2.7.1.48 | ECP03022938_RS12290 | -
Nucleoside-Diphosphate Kinase (ATP:UDP) | ATP + UDP <-> ADP + UTP | cytosol | 2.7.4.6 | 1116077.3.3034_16.peg | -
ribonucleoside-triphosphate reductase (UTP) | Reduced thioredoxin + UTP -> dUTP + Water + Oxidized thioredoxin | cytosol | 1.17.4.2 | ECP03022938_RS01175 | -
Uridine triphosphate:AMP phosphotransferase | AMP + UTP <-> ADP + UDP | cytosol | 2.7.4.10 | 1116077.3.769_17.peg | -
Ribonucleoside-Diphosphate Reductase (CDP) | CDP + Reduced thioredoxin -> dCDP + Water + Oxidized thioredoxin | cytosol | 1.17.4.1 | ECP03022938_RS11550 or (ECP03022938_RS09225 and ECP03022938_RS09230 and ECP03022938_RS09235) or ECP03022938_RS11555 | -
Deoxyguanylate Kinase (dGMP:ATP) | ATP + dGMP <-> ADP + dGDP | cytosol | 2.7.4.12, 2.7.4.13, 2.7.4.8 | ECP03022938_RS01910 or ECP03022938_RS04135 | -
adenylate kinase (dGTP) | AMP + dGTP <-> ADP + dGDP | cytosol | - | 1116077.3.769_17.peg | -
Nucleoside-Diphosphate Kinase (ATP:dGDP) | ATP + dGDP <-> ADP + dGTP | cytosol | 2.7.4.6 | ECP03022938_RS09880 | -
Deoxyuridine Kinase (ATP:Deoxyuridine) | ATP + Deoxyuridine -> ADP + dUMP + proton | cytosol | 2.7.1.145, 2.7.1.21 | ECP03022938_RS16400 | -
Thymidylate Synthase | dUMP + 5,10-Methylenetetrahydrofolate -> 7,8-Dihydrofolate + dTMP | cytosol | 2.1.1.45 | 1116077.3.3329_20.peg | -
DTMP Kinase | ATP + dTMP -> ADP + dTDP | cytosol | 2.7.4.12, 2.7.4.13, 2.7.4.9 | ECP03022938_RS17305 | -
adenylate kinase (dTTP) | AMP + dTTP <-> ADP + dTDP | cytosol | - | 1116077.3.769_17.peg | -
Nucleoside-Diphosphate Kinase (ATP:dTDP) | ATP + dTDP <-> ADP + dTTP | cytosol | 2.7.4.6 | ECP03022938_RS09880 | -
Deoxyuridine Phosphorylase | Deoxyuridine + hydrogenphosphate <-> 2-Deoxy-D-ribose 1-phosphate + uracil | cytosol | 2.4.2.1, 2.4.2.2, 2.4.2.3, 2.4.2.4 | ECP03022938_RS00110 | -
guanosine-5-triphosphate,3-diphosphate diphosphatase | Guanosine 3-diphosphate 5-triphosphate + Water -> proton + hydrogenphosphate + Guanosine 3,5-bis(diphosphate) | cytosol | 3.6.1.40 | ECP03022938_RS03475 | -
guanosine-3,5-bis(diphosphate) 3-diphosphatase | Water + Guanosine 3,5-bis(diphosphate) -> GDP + Diphosphate | cytosol | 3.1.7.2 | ECP03022938_RS04125 or ECP03022938_RS08705 | -
Inosine hydrolase | Water + Inosine -> Hypoxanthine + D-ribose | cytosol | 3.2.2.8 | ECP03022938_RS11865 or ECP03022938_RS22640 | -
Nucleoside-Diphosphate Kinase (ATP:GDP) | ATP + GDP <-> ADP + GTP | cytosol | 2.7.4.6 | ECP03022938_RS09880 | -
5-Nucleotidase (dAMP) | dAMP(2-) + Water -> 2-deoxyadenosine + hydrogenphosphate | cytosol | 3.1.3.5, 3.1.3.89 | ECP03022938_RS20265 | -
Deoxyadenosine Deaminase | 2-deoxyadenosine + Water + proton -> Deoxyinosine + Ammonium | cytosol | 3.5.4.4 | ECP03022938_RS14935 | -
5-Nucleotidase (AMP) | AMP + Water -> Adenosine + hydrogenphosphate | cytosol | 3.1.3.5 | ECP03022938_RS20265 | -
5-Nucleotidase (dGMP) | dGMP + Water -> Deoxyguanosine + hydrogenphosphate | cytosol | 3.1.3.5, 3.1.3.89 | ECP03022938_RS20265 | -
Ribonucleoside-Diphosphate Reductase (ADP) | ADP + Reduced thioredoxin -> dADP + Water + Oxidized thioredoxin | cytosol | 1.17.4.1 | ECP03022938_RS11550 or (ECP03022938_RS09225 and ECP03022938_RS09235 and ECP03022938_RS09230) or ECP03022938_RS11555 | -
adenylate kinase (dATP) | AMP + dATP <-> ADP + dADP | cytosol | - | 1116077.3.769_17.peg | -
guanylate kinase (GMPdATP) | dATP + GMP <-> dADP + GDP | cytosol | 2.7.4.8 | ECP03022938_RS04135 or ECP03022938_RS01910 | -
Nucleoside-Diphosphate Kinase (ATP:dADP) | ATP + dADP <-> ADP + dATP | cytosol | 2.7.4.6 | ECP03022938_RS09880 | -
ATP:AMP Phosphotransferase Ec:2.7.4.11 | ATP + dAMP(2-) <-> ADP + dADP | cytosol | 2.7.4.11 | ECP03022938_RS20295 | -
Ribonucleoside-Diphosphate Reductase (GDP) | GDP + Reduced thioredoxin -> dGDP + Water + Oxidized thioredoxin | cytosol | 1.17.4.1 | ECP03022938_RS11550 or (ECP03022938_RS09230 and ECP03022938_RS09235 and ECP03022938_RS09225) or ECP03022938_RS11555 | -
Ribonucleoside-Diphosphate Reductase (UDP) | Reduced thioredoxin + UDP -> dUDP + Water + Oxidized thioredoxin | cytosol | 1.17.4.1 | ECP03022938_RS11550 or (ECP03022938_RS09225 and ECP03022938_RS09235 and ECP03022938_RS09230) or ECP03022938_RS11555 | -
ribonucleoside-triphosphate reductase (ATP) | ATP + Reduced thioredoxin -> dATP + Water + Oxidized thioredoxin | cytosol | 1.17.4.2 | ECP03022938_RS01175 | -
ribonucleoside-triphosphate reductase (GTP) | GTP + Reduced thioredoxin -> dGTP + Water + Oxidized thioredoxin | cytosol | 1.17.4.2 | ECP03022938_RS01175 | -
Sulfate Adenylyltransferase | ATP + proton + sulfate -> 5-adenylyl sulfate(2-) + Diphosphate | cytosol | 2.7.7.4 | 1116077.3.3251_9.peg or 1116077.3.3252_10.peg | -
Adenylyl-Sulfate Kinase | 5-adenylyl sulfate(2-) + ATP -> ADP + proton + Phosphoadenosine phosphosulfate | cytosol | 2.7.1.25 | 1116077.3.3250.peg | -
Thymidine Kinase (ATP:Thymidine) | ATP + Thymidine -> ADP + dTMP + proton | cytosol | 2.7.1.145, 2.7.1.21 | ECP03022938_RS16400 | -
uridylate kinase (UMP) | ATP + UMP -> ADP + UDP | cytosol | 2.7.4.22 | 1116077.3.410_15.peg | -
Adenylosuccinate Synthase | L-aspartate + GTP + IMP -> N6-(1,2-Dicarboxyethyl)-AMP + GDP + 2 proton + hydrogenphosphate | cytosol | 6.3.4.4 | 1116077.3.4830.peg | -
ITPcytidine 5-phosphotransferase | Cytidine + ITP(3-) -> CMP + proton + IDP(3-) | cytosol | 2.7.4.14 | ECP03022938_RS18175 | -
Nucleoside-Diphosphate Kinase (ATP:IDP) | ATP + IDP(3-) <-> ADP + ITP(3-) | cytosol | 2.7.4.6 | ECP03022938_RS09880 | -
Guanylate Kinase (GMP:ATP) | ATP + GMP <-> ADP + GDP | cytosol | 2.7.4.8 | ECP03022938_RS04135 or ECP03022938_RS01910 | -
GMP Reductase | GMP + 2 proton + Nicotinamide adenine dinucleotide phosphate - reduced -> IMP + Nicotinamide adenine dinucleotide phosphate + Ammonium | cytosol | 1.7.1.7 | 1116077.3.337.peg | -
IMP Dehydrogenase | Water + IMP + Nicotinamide adenine dinucleotide -> proton + Nicotinamide adenine dinucleotide - reduced + Xanthosine 5-phosphate | cytosol | 1.1.1.205 | 1116077.3.3022_19.peg | -
GMP Synthase | ATP + L-glutamine + Water + Xanthosine 5-phosphate -> AMP + L-glutamate + GMP + 2 proton + Diphosphate | cytosol | 6.3.5.2 | 1116077.3.3023_17.peg | -
5-Nucleotidase (GMP) | GMP + Water -> Guanosine + hydrogenphosphate | cytosol | 3.1.3.5 | ECP03022938_RS20265 | -
Guanosine ribohydrolase | Guanosine + Water -> Guanine + D-ribose | cytosol | 3.2.2.1 | ECP03022938_RS11865 or ECP03022938_RS22640 | -
guanosine kinase | ATP + Guanosine -> ADP + GMP + proton | cytosol | 2.7.1.73 | ECP03022938_RS20280 | -
5-Nucleotidase (XMP) | Water + Xanthosine 5-phosphate -> hydrogenphosphate + xanthosine | cytosol | 3.1.3.5 | ECP03022938_RS20265 | -
Xanthosine hydrolase | Water + xanthosine -> D-ribose + Xanthine | cytosol | 3.2.2.8 | ECP03022938_RS11865 or ECP03022938_RS22640 | -

Subsystem: Nucleotide interconversion